One subsystem of AGORA2 Staphylococcus epidermidis NIHLM053, a genome-scale metabolic model of Staphylococcus epidermidis NIHLM053, version 2.01: 37 reactions and 33 genes.

1. (S)-2-methylbutanoyl-CoA:enzyme N6-(dihydrolipoyl)lysine S-(2-methylbutanoyl)transferase, EC 2.3.1.168
   2-methylbutanoyl-CoA(4-) + dihydrolipoamide <-> S-(2-Methylbutanoyl)-dihydrolipoamide + CoA  (cytosol)
   Genes: HMPREF9988_RS04360

2. 3-methylbutanoyl-CoA:enzyme N6-(dihydrolipoyl)lysine, EC 2.3.1.168
   dihydrolipoamide + Isovaleryl-CoA <-> S-(2-Methylbutanoyl)-dihydrolipoamide + CoA  (cytosol)
   Genes: HMPREF9988_RS04360

3. LPAMMBT2, EC 1.2.4.4
   2-Methyl-1-hydroxybutyl-TPP + lipoamide <-> S-(2-Methylbutanoyl)-dihydrolipoamide + Thiamine diphosphate  (cytosol)
   Genes: HMPREF9988_RS04370 and HMPREF9988_RS04365

4. Branched-chain alpha-keto acid dehydrogenase, E1 component, beta subunit (EC 1.2.4.4)
   3-methyl-2-oxobutanoate + H+ + Thiamine diphosphate -> 2-Methyl-1-hydroxypropyl-TPP + CO2  (cytosol)
   Genes: HMPREF9988_RS04365 and HMPREF9988_RS04370

5. LPAMMPT, EC 1.2.4.4
   2-Methyl-1-hydroxypropyl-TPP + lipoamide <-> S-(2-Methylpropanoyl)-dihydrolipoamide + Thiamine diphosphate  (cytosol)
   Genes: HMPREF9988_RS04370 and HMPREF9988_RS04365

6. 2-methylpropanoyl-coa[c]:enzyme N6-(dihydrolipoyl)lysine, EC 2.3.1.168
   dihydrolipoamide + isobutyryl-CoA(4-) <-> S-(2-Methylpropanoyl)-dihydrolipoamide + CoA  (cytosol)
   Genes: HMPREF9988_RS04360

7. 3 methyl 2 oxopentanoate decarboxylase, EC 1.2.4.4
   3-methyl-2-oxopentanoate + H+ + Thiamine diphosphate -> 2-Methyl-1-hydroxybutyl-TPP + CO2  (cytosol)
   Genes: HMPREF9988_RS04365 and HMPREF9988_RS04370

8. 4-methyl-2-oxopentanoate decarboxylase, EC 1.2.4.4
   4-methyl-2-oxopentanoate + H+ + Thiamine diphosphate -> 3-Methyl-1-hydroxybutyl-TPP + CO2  (cytosol)
   Genes: HMPREF9988_RS04370 and HMPREF9988_RS04365

9. LPAMMBT, EC 1.2.4.4
   3-Methyl-1-hydroxybutyl-TPP + lipoamide <-> S-(3-Methylbutanoyl)-dihydrolipoamide + Thiamine diphosphate  (cytosol)
   Genes: HMPREF9988_RS04370 and HMPREF9988_RS04365

10. (S)-2-Aceto-2-hydroxybutanoate pyruvate-lyase (carboxylating), EC 2.2.1.6
   2-Oxobutanoate + Hydroxy ethyl Thiamin diphosphate <-> (S)-2-Aceto-2-hydroxybutanoate + Thiamine diphosphate  (cytosol)
   Genes: 979206.3.2182_6.peg or 979206.3.2183_7.peg

11. (S)-2-Aceto-2-hydroxybutanoate isomerase, EC 1.1.1.86, 5.4.99.3
   (S)-2-Aceto-2-hydroxybutanoate <-> (R)-3-Hydroxy-3-methyl-2-oxopentanoate  (cytosol)
   Genes: (HMPREF9988_RS11040 or WP_002497200.1) or (WP_002497200.1 or HMPREF9988_RS11040)

12. (R)-2,3-Dihydroxy-3-methylpentanoate:NADP+ oxidoreductase, EC 1.1.1.86
   (R)-2,3-Dihydroxy-3-methylpentanoate + NADP+ <-> (R)-3-Hydroxy-3-methyl-2-oxopentanoate + H+ + NADPH  (cytosol)
   Genes: (WP_002497200.1 or HMPREF9988_RS11040) or (HMPREF9988_RS11040 or WP_002497200.1)

13. ketol-acid reductoisomerase (2-Acetolactate), EC 1.1.1.86
   (S)-2-Aceto-2-hydroxybutanoate + H+ + NADPH <-> (R)-2,3-Dihydroxy-3-methylpentanoate + NADP+  (cytosol)
   Genes: 979206.3.2184.peg

14. Dihydroxy-acid dehydratase (2,3-dihydroxy-3-methylpentanoate), EC 4.2.1.9
   (R)-2,3-Dihydroxy-3-methylpentanoate -> 3-methyl-2-oxopentanoate + H2O  (cytosol)
   Genes: 979206.3.2181.peg

15. Isoleucine Transaminase, EC 2.6.1.42
   2-Oxoglutarate + L-isoleucine <-> 3-methyl-2-oxopentanoate + L-glutamate  (cytosol)
   Genes: 979206.3.421_18.peg

16. Leucine Transaminase, EC 2.6.1.42, 2.6.1.6, 2.6.1.67
   2-Oxoglutarate + L-leucine <-> 4-methyl-2-oxopentanoate + L-glutamate  (cytosol)
   Genes: 979206.3.421_18.peg

17. Valine Transaminase, EC 2.6.1.42, 2.6.1.6
   2-Oxoglutarate + L-valine <-> 3-methyl-2-oxobutanoate + L-glutamate  (cytosol)
   Genes: 979206.3.421_18.peg

18. 3-methyl-2-oxobutanoate synthase, EC 2.3.3.13, 4.1.3.12
   3-Carboxy-3-hydroxy-4-methylpentanoate + CoA + H+ <-> 3-methyl-2-oxobutanoate + Acetyl-CoA + H2O  (cytosol)
   Genes: 979206.3.2185.peg

19. pyruvatethiamin diphosphate acetaldehydetransferase, EC 2.2.1.6
   H+ + Pyruvate + Thiamine diphosphate -> CO2 + Hydroxy ethyl Thiamin diphosphate  (cytosol)
   Genes: (WP_002496635.1 or HMPREF9988_RS07545) or (HMPREF9988_RS11035 and HMPREF9988_RS11030) or HMPREF9988_RS03300 or (HMPREF9988_RS05365 and HMPREF9988_RS05360) or (EQW00_RS04440 [WP_001830009.1] or WP_002447054.1) or (HMPREF9988_RS07545 or WP_002496635.1)

20. 2-Acetolactate pyruvate-lyase (carboxylating), EC 2.2.1.6
   (S)-2-Acetolactate + Thiamine diphosphate <-> Hydroxy ethyl Thiamin diphosphate + Pyruvate  (cytosol)
   Genes: 979206.3.2182_6.peg or 979206.3.2183_7.peg

21. acetolactate synthase, EC 2.2.1.6
   H+ + 2 Pyruvate -> (S)-2-Acetolactate + CO2  (cytosol)
   Genes: WP_002447054.1 or EQW00_RS04440 [WP_001830009.1]

22. (S)-2-Acetolactate isomerase, EC 5.4.99.3, 1.1.1.86
   (S)-2-Acetolactate <-> 2-Oxo-3-hydroxyisovalerate  (cytosol)
   Genes: 979206.3.2184.peg

23. ketol-acid reductoisomerase (2,3-dihydroxy-3-methylbutanoate), EC 1.1.1.86
   (R)-2,3-Dihydroxy-3-methylbutanoate + NADP+ <-> 2-Oxo-3-hydroxyisovalerate + H+ + NADPH  (cytosol)
   Genes: 979206.3.2184.peg

24. ketol-acid reductoisomerase (2,3-dihydroxy-3-methylbutanoate), EC 1.1.1.86
   (R)-2,3-Dihydroxy-3-methylbutanoate + NADP+ <-> (S)-2-Acetolactate + H+ + NADPH  (cytosol)
   Genes: 979206.3.2184.peg

25. Lipoamide synthase, EC 1.2.4.1
   S-Acetyldihydrolipoamide + Thiamine diphosphate -> Hydroxy ethyl Thiamin diphosphate + lipoamide  (cytosol)
   Genes: HMPREF9988_RS05365 and HMPREF9988_RS05360

26. (S)-2-methylbutanoyl-CoA:oxygen 2,3-oxidoreductase, EC 1.3.8.1
   2 2-methylbutanoyl-CoA(4-) + O2 -> 2 2-methylcrotonoyl-CoA(4-) + 2 H2O  (cytosol)
   Genes: HMPREF9988_RS10505

27. acyl-CoA dehydrogenase (Isobutiryl-CoA), EC 1.3.8.1
   2 isobutyryl-CoA(4-) + O2 -> 2 2-Methylprop-2-enoyl-CoA + 2 H2O  (cytosol)
   Genes: HMPREF9988_RS10505

28. (2S)-alpha-Leucine 2,3-aminomutase
   L-leucine <-> (3R)-beta-Leucine  (cytosol)
   Genes: HMPREF9988_RS05120 or WP_002446132.1

29. dihydroxy-acid dehydratase (2,3-dihydroxy-3-methylbutanoate), EC 4.2.1.9
   (R)-2,3-Dihydroxy-3-methylbutanoate -> 3-methyl-2-oxobutanoate + H2O  (cytosol)
   Genes: 979206.3.2181.peg

30. 3 hydroxyisobutyrate dehydrogenase, EC 1.1.1.31
   3-hydroxy-2-methylpropanoate + NAD+ -> 2-methyl-3-oxopropanoate + H+ + NADH  (cytosol)
   Genes: HMPREF9988_RS02900 or WP_002496255.1 or HMPREF9988_RS00950

31. (2R,3S)-3-methylmalate:NAD+ oxidoreductase
   D-erythro-3-Methylmalate + NAD+ -> 2-Oxobutanoate + CO2 + NADH  (cytosol)
   Genes: 979206.3.2186.peg

32. 3-isopropylmalate dehydrogenase (EC 1.1.1.85)
   3-Carboxy-2-hydroxy-4-methylpentanoate + NAD+ <-> 3-Carboxy-4-methyl-2-oxopentanoate + H+ + NADH  (cytosol)
   Genes: 979206.3.2186.peg

33. 2-Oxo-4-methyl-3-carboxypentanoate decarboxylation, EC 1.1.1.85
   3-Carboxy-4-methyl-2-oxopentanoate + H+ -> 4-methyl-2-oxopentanoate + CO2  (cytosol)

34. 3-isopropylmalate dehydratase, EC 4.2.1.33
   3-Carboxy-2-hydroxy-4-methylpentanoate <-> 2-Isopropylmaleate + H2O  (cytosol)
   Genes: 979206.3.1_15.peg or 979206.3.2_16.peg

35. 2-isopropylmalate hydratase, EC 4.2.1.33
   2-Isopropylmaleate + H2O <-> 3-Carboxy-3-hydroxy-4-methylpentanoate  (cytosol)
   Genes: 979206.3.1_15.peg or 979206.3.2_16.peg

36. 2-Methylacetyl-CoA thiolase, EC 2.3.1.16
   2-methylacetoacetyl-CoA(4-) + CoA -> Acetyl-CoA + Propanoyl-CoA  (cytosol)
   Genes: HMPREF9988_RS02080 or HMPREF9988_RS08430

37. L-Valine carboxy-lyase
   H+ + L-valine <-> CO2 + Isobutylamine  (cytosol)
   Genes: HMPREF9988_RS11835 or WP_002497185.1

Subsystem: Valine, leucine, and isoleucine metabolism